Alanine, aspartate and glutamate metabolism in Bacteroides ovatus
Subsystem of 28116.7 (emmamglass/PATHGENN), a genome-scale metabolic model of Bacteroides ovatus. It holds 18 reactions and 37 genes.
The model file names no subsystems; reactions are grouped by the subsystem or pathway that their identifiers have in BiGG, VMH, KEGG or MetaCyc, so a group may be only a fragment of its pathway.
Identifiers like clj:CLJU_c21390 are KEGG genes, often of other species, which seem to stand in for this genome's matching genes.

1. 2-Oxosuccinamate amidohydrolase (rxn24177_c), EC 3.5.1.-, 3.5.1.3
   2-Oxosuccinamate + H2O <-> NH3 + Oxaloacetate  (cytosol)
   Genes: clj:CLJU_c21390 or boa:Bovatus_00140 or cthm:CFE_0449

2. 2-oxoglutarate-glutamate aminotransferase (rxn30355_c), EC 2.6.1.1
   2-Oxoglutarate + L-Aspartate <-> L-Glutamate + Oxaloacetate  (cytosol)
   Genes: metf:CFE53_03530 or boa:Bovatus_02396 or boa:Bovatus_01560

3. Glutamate Dehydrogenase 2 (rxn27887_c), EC 1.4.1.3, 1.4.1.4
   H2O + NADP + L-Glutamate <-> NADPH + NH3 + 2-Oxoglutarate + H+  (cytosol)
   Genes: boa:Bovatus_02046 or mbj:KQ51_01037 or boa:Bovatus_04543 or boa:Bovatus_02025 or bbay:A4V04_07485 or boa:Bovatus_01195 or boa:Bovatus_01196

4. GOGAT (rxn27889_c), EC 1.4.1.13
   NADP + 2 L-Glutamate <-> NADPH + 2-Oxoglutarate + L-Glutamine + H+  (cytosol)
   Genes: boa:Bovatus_04543 or bbay:A4V04_07485 or boa:Bovatus_01195 or boa:Bovatus_01196

5. 2-Oxoglutaramate amidohydrolase (rxn31885_c), EC 3.5.1.-, 3.5.1.111, 3.5.1.3
   2-Oxoglutaramate + H2O <-> NH3 + 2-Oxoglutarate  (cytosol)
   Genes: clj:CLJU_c21390 or boa:Bovatus_00140 or cthm:CFE_0449

6. GLUN (rxn30680_c), EC 3.5.1.2, 3.5.1.38, 6.3.5.4
   H2O + L-Glutamine -> NH3 + L-Glutamate  (cytosol)
   Genes: boa:Bovatus_01191 or boa:Bovatus_03980 or boa:Bovatus_01192 or haxi:HAALTHF_04080n or boa:Bovatus_02706

7. Glutamate-Ammonia Ligase (rxn19836_c), EC 6.3.1.2
   ATP + NH3 + L-Glutamate -> ADP + Phosphate + L-Glutamine + H+  (cytosol)
   Genes: boa:Bovatus_00841 or boa:Bovatus_01205 or boa:Bovatus_04582

8. Glucosamine--Fructose-6-Phosphate Aminotransferase (Isomerizing) (rxn32371_c), EC 2.6.1.16
   L-Glutamine + D-fructose-6-phosphate <-> L-Glutamate + D-Glucosamine phosphate  (cytosol)
   Genes: boa:Bovatus_01194

9. GLUDC (rxn34786_c), EC 4.1.1.15
   L-Glutamate + H+ -> GABA + CO2  (cytosol)
   Genes: boa:Bovatus_02705

10. AS (rxn38046_c), EC 6.3.5.4
   H2O + ATP + L-Aspartate + L-Glutamine -> PPi + AMP + L-Glutamate + 2 H+ + L-Asparagine  (cytosol)
   Genes: ccro:CMC5_017220 or boa:Bovatus_01197

11. ASNN (rxn30618_c), EC 3.5.1.1, 3.5.1.38
   L-Asparagine + H2O -> NH3 + L-Aspartate  (cytosol)
   Genes: boa:Bovatus_01223 or boa:Bovatus_02827 or boa:Bovatus_02381

12. L-ASPARTATE-OXIDASE-RXN (rxn32053_c), EC 1.4.3.16, 1.4.3.2
   H2O + O2 + L-Aspartate -> NH3 + H2O2 + Oxaloacetate  (cytosol)
   Genes: boa:Bovatus_03270

13. L-Aspartate ammonia-lyase (rxn00347_c), EC 3.5.1.38, 4.3.1.1
   L-Aspartate <-> NH3 + Fumarate  (cytosol)
   Genes: boa:Bovatus_02825 or nev:NTE_00759

14. 2-(Nomega-L-arginino)succinate arginine-lyase (fumarate-forming) (rxn27716_c), EC 4.3.2.1
   L-Argininosuccinate <-> L-Arginine + Fumarate  (cytosol)
   Genes: bxy:BXY_47940

15. ARGSS (rxn27717_c), EC 6.3.4.5
   Citrulline + ATP + L-Aspartate -> L-Argininosuccinate + PPi + AMP + 2 H+  (cytosol)
   Genes: boa:Bovatus_03875 or bbl:BLBBGE_313

16. L-Aspartate 4-Carboxy-Lyase (L-Alanine-Forming) (rxn00279_c), EC 4.1.1.12
   L-Aspartate + H+ -> CO2 + L-Alanine  (cytosol)
   Genes: boa:Bovatus_00911

17. L-Alanine:NAD+ oxidoreductase (deaminating) (rxn00278_c), EC 1.4.1.1
   H2O + NAD + L-Alanine <-> NADH + NH3 + Pyruvate + H+  (cytosol)
   Genes: boa:Bovatus_01642

18. L-Aspartate:ammonia ligase (AMP-forming) (rxn00340_c), EC 6.3.1.1, 6.3.5.4
   ATP + NH3 + L-Aspartate -> PPi + AMP + 2 H+ + L-Asparagine  (cytosol)
   Genes: bxy:BXY_11580